AGORA2 Bacteroides xylanisolvens SD CC 1b: Tryptophan metabolism
Organism: Bacteroides xylanisolvens SD CC 1b
10 reactions and 16 genes.

1. anthranilate synthase (ANS), EC 4.1.3.27
   chorismate + L-glutamine → anthranilate + L-glutamate + H+ + Pyruvate  (cytosol)
   Genes: 702447.3.877_2.peg or 702447.3.878_1.peg or 702447.3.879_1.peg

2. anthranilate phosphoribosyltransferase (ANPRT), EC 2.4.2.18
   anthranilate + 5-Phospho-alpha-D-ribose 1-diphosphate → Diphosphate + N-(5-Phospho-D-ribosyl)anthranilate  (cytosol)
   Genes: 702447.3.876_5.peg

3. phosphoribosylanthranilate isomerase (PRAI), EC 5.3.1.24
   N-(5-Phospho-D-ribosyl)anthranilate ⇌ 1-(2-Carboxyphenylamino)-1-deoxy-D-ribulose 5-phosphate  (cytosol)
   Genes: 702447.3.874_6.peg

4. indole-3-glycerol-phosphate synthase (IGPS), EC 4.1.1.48
   1-(2-Carboxyphenylamino)-1-deoxy-D-ribulose 5-phosphate + H+ → C-(3-Indolyl)-glycerol 3-phosphate + CO2 + H2O  (cytosol)
   Genes: 702447.3.875_9.peg

5. tryptophan synthase (indoleglycerol phosphate) (TRPS1), EC 4.2.1.20
   C-(3-Indolyl)-glycerol 3-phosphate + L-serine → Glyceraldehyde 3-phosphate + H2O + L-tryptophan  (cytosol)
   Genes: 702447.3.873_10.peg or 702447.3.880_11.peg

6. Tryptophanase (L-tryptophan) irreversible (TRPAS2i)
   H2O + L-tryptophan → Indole + Ammonium + Pyruvate  (cytosol)
   Genes: 702447.3.peg.1410

7. tryptophan synthase (indole) (TRPS2), EC 4.2.1.122, 4.2.1.20
   Indole + L-serine → H2O + L-tryptophan  (cytosol)
   Genes: 702447.3.peg.873 and 702447.3.peg.880

8. tryptophan transaminase (TRPTA), EC 2.6.1.27
   2-Oxoglutarate + L-tryptophan ⇌ L-glutamate + Indolepyruvate  (cytosol)
   Genes: 702447.3.peg.954 or 702447.3.peg.3009

9. tryptophan synthase (indoleglycerol phosphate) (TRPS3), EC 4.1.2.8, 4.2.1.20
   C-(3-Indolyl)-glycerol 3-phosphate → Glyceraldehyde 3-phosphate + Indole  (cytosol)
   Genes: 702447.3.peg.873 and 702447.3.peg.880

10. anthranilate synthase 2 (ANS2), EC 4.1.3.27
   chorismate + Ammonium → anthranilate + H2O + H+ + Pyruvate  (cytosol)
   Genes: 702447.3.peg.877 and 702447.3.peg.878 and 702447.3.peg.879

Genes: 702447.3.876_5.peg, 702447.3.877_2.peg, 702447.3.878_1.peg, 702447.3.879_1.peg, 702447.3.peg.877, 702447.3.peg.878, 702447.3.peg.879, 702447.3.875_9.peg, 702447.3.874_6.peg, 702447.3.peg.1410, 702447.3.873_10.peg, 702447.3.880_11.peg, 702447.3.peg.873, 702447.3.peg.880, 702447.3.peg.954, 702447.3.peg.3009